One subsystem of AGORA2 Bacillus cereus VD045, a genome-scale metabolic model of Bacillus cereus VD045, version 2.01: 194 reactions and 245 genes (part 1 of 2).

1. 2-Hydroxyphenylacetate transport in via proton symport reversible
   2-Hydroxyphenylacetate [extracellular space] + H+ [extracellular space] <=> 2-Hydroxyphenylacetate [cytosol] + H+ [cytosol]

2. 2-Oxobutanoate transport via proton symport, reversible
   2-Oxobutanoate [extracellular space] + H+ [extracellular space] <=> 2-Oxobutanoate [cytosol] + H+ [cytosol]

3. 3-Hydroxyphenylacetate transport in via proton symport reversible
   3-Hydroxyphenylacetate [extracellular space] + H+ [extracellular space] <=> 3-Hydroxyphenylacetate [cytosol] + H+ [cytosol]

4. (3,4-dihydroxyphenyl)acetate transport in via proton symport reversible
   (3,4-dihydroxyphenyl)acetate [extracellular space] + H+ [extracellular space] <=> (3,4-dihydroxyphenyl)acetate [cytosol] + H+ [cytosol]

5. 5-aminosalicylic acid permease
   5-Aminosalicylic Acid (Mesalamine) [extracellular space] <=> 5-Aminosalicylic Acid (Mesalamine) [cytosol]

6. 5-Fluorouracil transport via Faciliated Diffusion
   5-Fluorouracil [extracellular space] <=> 5-Fluorouracil [cytosol]
   Genes: 1053225.3.401.peg

7. Transport of 4-Aminobutyrate  via Proton Symport, Reversible
   4-Aminobutanoate [extracellular space] + H+ [extracellular space] <=> 4-Aminobutanoate [cytosol] + H+ [cytosol]
   Genes: IIE_RS06575

8. N-Acetyl-5-Aminosalicylic Acid permease
   N-Acetyl-5-Aminosalicylic Acid [cytosol] <=> N-Acetyl-5-Aminosalicylic Acid [extracellular space]

9. Acetoacetate Transport via Proton Symport
   Acetoacetate [extracellular space] + H+ [extracellular space] <=> Acetoacetate [cytosol] + H+ [cytosol]
   Genes: IIE_RS08775

10. Acetaldehyde Reversible Transport
   Acetaldehyde [extracellular space] <=> Acetaldehyde [cytosol]

11. N-Acetyl-D-glucosamine transport via PEP:Pyr PTS, EC 2.7.1.69
   N-acetyl-D-glucosamine [extracellular space] + Phosphoenolpyruvate [cytosol] => N-acetyl-D-glucosamine 6-phosphate(2-) [cytosol] + Pyruvate [cytosol]
   Genes: unknown gene and (IIE_RS04575 or IIE_RS28510) and (IIE_RS28510 or IIE_RS04575) and IIE_RS04585

12. Transport of Pyruvate Reversible via Proton Symport
   H+ [extracellular space] + Pyruvate [extracellular space] <=> H+ [cytosol] + Pyruvate [cytosol]

13. N-Acetylisoniazid permease
   N-Acetylisoniazid [cytosol] <=> N-Acetylisoniazid [extracellular space]

14. R acetoin diffusion
   (R)-Acetoin [extracellular space] <=> (R)-Acetoin [cytosol]

15. acetate transporter
   Acetate [extracellular space] <=> Acetate [cytosol]

16. Adenosine Transport Cnt3
   Adenosine [extracellular space] + H+ [extracellular space] <=> Adenosine [cytosol] + H+ [cytosol]

17. Adenosylcobalamin transport via ABC system
   Adenosylcobalamin [extracellular space] + ATP [cytosol] + H2O [cytosol] => Adenosylcobalamin [cytosol] + ADP [cytosol] + H+ [cytosol] + phosphate [cytosol]
   Genes: 1053225.3.584_54.peg

18. L-alanyl-L-aspartate transport via ABC system
   L-alanyl-L-aspartate [extracellular space] + ATP [cytosol] + H2O [cytosol] => ADP [cytosol] + L-alanyl-L-aspartate [cytosol] + H+ [cytosol] + phosphate [cytosol]
   Genes: (IIE_RS20125 or IIE_RS29865 or IIE_RS18865) or (IIE_RS20135 or IIE_RS20585 or IIE_RS13710 or IIE_RS18875 or IIE_RS13160) or (IIE_RS29870 or IIE_RS18870 or IIE_RS20130) or (IIE_RS07275 or IIE_RS07280 or IIE_RS30030 or IIE_RS15535 or IIE_RS10700 or IIE_RS20145 or IIE_RS18885 or IIE_RS20395 or IIE_RS30035 or IIE_RS10880 or IIE_RS07270 or IIE_RS31940 or IIE_RS14765 or IIE_RS18855)

19. L-alanyl-L-glutamine transport via ABC system
   L-alanyl-L-glutamine [extracellular space] + ATP [cytosol] + H2O [cytosol] => ADP [cytosol] + L-alanyl-L-glutamine [cytosol] + H+ [cytosol] + phosphate [cytosol]
   Genes: (IIE_RS18865 or IIE_RS20125 or IIE_RS29865) or (IIE_RS13710 or IIE_RS18875 or IIE_RS13160 or IIE_RS20585 or IIE_RS20135) or (IIE_RS20130 or IIE_RS18870 or IIE_RS29870) or (IIE_RS07275 or IIE_RS07280 or IIE_RS30030 or IIE_RS15535 or IIE_RS10700 or IIE_RS18885 or IIE_RS20145 or IIE_RS30035 or IIE_RS20395 or IIE_RS10880 or IIE_RS07270 or IIE_RS31940 or IIE_RS14765 or IIE_RS18855)

20. L-alanyl-L-glutamate transport via ABC system
   L-alanyl-L-glutamate [extracellular space] + ATP [cytosol] + H2O [cytosol] => ADP [cytosol] + L-alanyl-L-glutamate [cytosol] + H+ [cytosol] + phosphate [cytosol]
   Genes: (IIE_RS18865 or IIE_RS20125 or IIE_RS29865) or (IIE_RS20585 or IIE_RS20135 or IIE_RS13160 or IIE_RS18875 or IIE_RS13710) or (IIE_RS29870 or IIE_RS18870 or IIE_RS20130) or (IIE_RS14765 or IIE_RS18855 or IIE_RS10880 or IIE_RS07270 or IIE_RS31940 or IIE_RS30035 or IIE_RS20395 or IIE_RS18885 or IIE_RS20145 or IIE_RS07280 or IIE_RS07275 or IIE_RS15535 or IIE_RS30030 or IIE_RS10700)

21. L-alanylglycine transport via ABC system
   L-alanylglycine [extracellular space] + ATP [cytosol] + H2O [cytosol] => ADP [cytosol] + L-alanylglycine [cytosol] + H+ [cytosol] + phosphate [cytosol]
   Genes: (IIE_RS18865 or IIE_RS29865 or IIE_RS20125) or (IIE_RS20135 or IIE_RS20585 or IIE_RS18875 or IIE_RS13710 or IIE_RS13160) or (IIE_RS20130 or IIE_RS29870 or IIE_RS18870) or (IIE_RS07270 or IIE_RS10880 or IIE_RS31940 or IIE_RS14765 or IIE_RS18855 or IIE_RS07280 or IIE_RS07275 or IIE_RS15535 or IIE_RS30030 or IIE_RS10700 or IIE_RS20395 or IIE_RS30035 or IIE_RS20145 or IIE_RS18885)

22. L-alanyl-L-histidine transport via ABC system
   L-alanyl-L-histidine [extracellular space] + ATP [cytosol] + H2O [cytosol] => ADP [cytosol] + L-alanyl-L-histidine [cytosol] + H+ [cytosol] + phosphate [cytosol]
   Genes: (IIE_RS29865 or IIE_RS20125 or IIE_RS18865) or (IIE_RS13160 or IIE_RS13710 or IIE_RS18875 or IIE_RS20135 or IIE_RS20585) or (IIE_RS18870 or IIE_RS29870 or IIE_RS20130) or (IIE_RS10880 or IIE_RS07270 or IIE_RS31940 or IIE_RS14765 or IIE_RS18855 or IIE_RS07280 or IIE_RS07275 or IIE_RS15535 or IIE_RS30030 or IIE_RS10700 or IIE_RS20395 or IIE_RS30035 or IIE_RS20145 or IIE_RS18885)

23. L-alanyl-L-leucine transport via ABC system
   L-alanyl-L-leucine [extracellular space] + ATP [cytosol] + H2O [cytosol] => ADP [cytosol] + L-alanyl-L-leucine [cytosol] + H+ [cytosol] + phosphate [cytosol]
   Genes: (IIE_RS20125 or IIE_RS29865 or IIE_RS18865) or (IIE_RS20585 or IIE_RS20135 or IIE_RS13160 or IIE_RS18875 or IIE_RS13710) or (IIE_RS20130 or IIE_RS18870 or IIE_RS29870) or (IIE_RS30035 or IIE_RS20395 or IIE_RS18885 or IIE_RS20145 or IIE_RS30030 or IIE_RS15535 or IIE_RS10700 or IIE_RS07280 or IIE_RS07275 or IIE_RS18855 or IIE_RS14765 or IIE_RS31940 or IIE_RS10880 or IIE_RS07270)

24. L-alanyl-L-threonine transport via ABC system
   L-alanyl-L-threonine [extracellular space] + ATP [cytosol] + H2O [cytosol] => ADP [cytosol] + L-alanyl-L-threonine [cytosol] + H+ [cytosol] + phosphate [cytosol]
   Genes: (IIE_RS18865 or IIE_RS29865 or IIE_RS20125) or (IIE_RS13710 or IIE_RS18875 or IIE_RS13160 or IIE_RS20585 or IIE_RS20135) or (IIE_RS20130 or IIE_RS18870 or IIE_RS29870) or (IIE_RS14765 or IIE_RS18855 or IIE_RS07270 or IIE_RS10880 or IIE_RS31940 or IIE_RS20145 or IIE_RS18885 or IIE_RS20395 or IIE_RS30035 or IIE_RS07275 or IIE_RS07280 or IIE_RS30030 or IIE_RS10700 or IIE_RS15535)

25. Alanine-Sodium symporter
   L-alanine [extracellular space] + Sodium [extracellular space] <=> L-alanine [cytosol] + Sodium [cytosol]
   Genes: IIE_RS21985 or IIE_RS21990 or IIE_RS10965 or IIE_RS21935 or IIE_RS29265

26. arbutin transport via PEP:Pyr PTS
   Arbutin [extracellular space] + Phosphoenolpyruvate [cytosol] => Arbutin 6-phosphate [cytosol] + Pyruvate [cytosol]
   Genes: IIE_RS04585 and unknown genes

27. L-arginine transport via ABC system, EC 3.6.3.21
   L-arginine [extracellular space] + ATP [cytosol] + H2O [cytosol] => ADP [cytosol] + L-arginine [cytosol] + H+ [cytosol] + phosphate [cytosol]
   Genes: 1053225.3.798_28.peg or 1053225.3.799_27.peg

28. Y+Lat2 Utilized Transport
   L-arginine [extracellular space] + Ornithine [cytosol] <=> L-arginine [cytosol] + Ornithine [extracellular space]
   Genes: 1053225.3.5699.peg or 1053225.3.5905.peg

29. L arginine transport in via proton symport
   L-arginine [extracellular space] + H+ [extracellular space] => L-arginine [cytosol] + H+ [cytosol]
   Genes: IIE_RS28470 or IIE_RS10175 or IIE_RS29295 or IIE_RS29595

30. arsenobetaine transport in via ABC system
   Arsenobetaine [extracellular space] + ATP [cytosol] + H2O [cytosol] => ADP [cytosol] + Arsenobetaine [cytosol] + H+ [cytosol] + phosphate [cytosol]
   Genes: (IIE_RS13650 or IIE_RS11175) and (IIE_RS13655 or IIE_RS11170) and (IIE_RS13650 or IIE_RS11165)

31. arsenobetaine transport in via proton symport
   Arsenobetaine [extracellular space] + H+ [extracellular space] <=> Arsenobetaine [cytosol] + H+ [cytosol]
   Genes: IIE_RS22710 or IIE_RS28835

32. L-asparagine reversible transport via proton symport
   L-asparagine [extracellular space] + H+ [extracellular space] <=> L-asparagine [cytosol] + H+ [cytosol]

33. arsenite transport via diffusion
   arsenite [extracellular space] <=> arsenite [cytosol]
   Genes: IIE_RS21225 or IIE_RS07935 or IIE_RS22645

34. Arsenate transport via permease
   arsenate [extracellular space] <=> arsenate [cytosol]
   Genes: IIE_RS22645 or IIE_RS07935 or IIE_RS21225

35. L-aspartate reversible transport via proton symport
   L-aspartate [extracellular space] + H+ [extracellular space] <=> L-aspartate [cytosol] + H+ [cytosol]
   Genes: IIE_RS15830 or IIE_RS17650

36. Transport of (R)-3-hydroxybutanoate [extraorganism-cytosol](passive)
   (R)-3-hydroxybutyrate [extracellular space] <=> (R)-3-hydroxybutyrate [cytosol]
   Genes: IIE_RS13940

37. R R butanediol transport inout via diffusion reversible
   R R 2 3 Butanediol [cytosol] <=> R R 2 3 Butanediol [extracellular space]

38. Biotin transport via ABC system
   ATP [cytosol] + Biotin [extracellular space] + H2O [cytosol] => ADP [cytosol] + Biotin [cytosol] + H+ [cytosol] + phosphate [cytosol]
   Genes: 1053225.3.4254_16.peg

39. butanesulfonate transport via ABC system
   ATP [cytosol] + butanesulfonate [extracellular space] + H2O [cytosol] => ADP [cytosol] + butanesulfonate [cytosol] + H+ [cytosol] + phosphate [cytosol]
   Genes: IIE_RS10510 and IIE_RS10515 and IIE_RS10520

40. Butyrate Transport via Proton Symport, Reversible
   Butyrate [extracellular space] + H+ [extracellular space] <=> Butyrate [cytosol] + H+ [cytosol]
   Genes: IIE_RS08775

41. Benzamide transport via proton symport
   Benzamide [extracellular space] + H+ [extracellular space] <=> Benzamide [cytosol] + H+ [cytosol]

42. beta-glucuronidase reaction product export Benzoate
   benzoate [cytosol] => benzoate [extracellular space]

43. Calcium transport via proton antiport, irreversible
   calcium(2+) [extracellular space] + H+ [cytosol] => calcium(2+) [cytosol] + H+ [extracellular space]
   Genes: IIE_RS28410 or WP_000482137.1

44. cadmium transport out via ABC system, EC 3.6.3.3, 3.6.3.46
   ATP [cytosol] + Cadmium [cytosol] + H2O [cytosol] => ADP [cytosol] + Cadmium [extracellular space] + H+ [cytosol] + phosphate [cytosol]
   Genes: IIE_RS06545 or IIE_RS28365

45. cadmium transport out via antiport, reversible
   Cadmium [cytosol] + H+ [extracellular space] + potassium [extracellular space] <=> Cadmium [extracellular space] + H+ [cytosol] + potassium [cytosol]
   Genes: IIE_RS16305

46. potassium transport via uniport reversible (facilitated diffusion)
   potassium [extracellular space] <=> potassium [cytosol]

47. potassium proton antiporter irreversible
   H+ [extracellular space] + potassium [cytosol] => H+ [cytosol] + potassium [extracellular space]
   Genes: IIE_RS18280 or IIE_RS04950

48. H+/K+ Gastric/Non-Gastric P-ATPase And ABC ATPase, EC 3.6.3.10, 3.6.3.12
   ATP [cytosol] + H2O [cytosol] + potassium [extracellular space] => ADP [cytosol] + H+ [extracellular space] + potassium [cytosol] + phosphate [cytosol]
   Genes: IIE_RS20910 or IIE_RS20915 or IIE_RS20905

49. Zinc transport out via antiport
   H+ [extracellular space] + potassium [extracellular space] + Zinc [cytosol] <=> H+ [cytosol] + potassium [cytosol] + Zinc [extracellular space]
   Genes: IIE_RS16305

50. zinc transport via ABC system, EC 3.6.3.5
   ATP [cytosol] + H2O [cytosol] + Zinc [extracellular space] => ADP [cytosol] + H+ [cytosol] + phosphate [cytosol] + Zinc [cytosol]
   Genes: IIE_RS03380 and IIE_RS03385 and IIE_RS14795

51. cellobiose transport via PEPPyr PTS
   cellobiose [extracellular space] + Phosphoenolpyruvate [cytosol] => 6-Phospho-beta-D-glucosyl-(1,4)-D-glucose [cytosol] + Pyruvate [cytosol]
   Genes: ((IIE_RS22590 or IIE_RS22565 or IIE_RS20630) and (IIE_RS22585 or IIE_RS22560 or IIE_RS20640)) or (IIE_RS22595 or IIE_RS20635 or IIE_RS22570)

52. L-cysteinylglycine transport via ABC system
   ATP [cytosol] + L-cysteinylglycine [extracellular space] + H2O [cytosol] => ADP [cytosol] + L-cysteinylglycine [cytosol] + H+ [cytosol] + phosphate [cytosol]
   Genes: (IIE_RS20125 or IIE_RS29865 or IIE_RS18865) or (IIE_RS20585 or IIE_RS20135 or IIE_RS13160 or IIE_RS18875 or IIE_RS13710) or (IIE_RS29870 or IIE_RS18870 or IIE_RS20130) or (IIE_RS14765 or IIE_RS18855 or IIE_RS10880 or IIE_RS07270 or IIE_RS31940 or IIE_RS30035 or IIE_RS20395 or IIE_RS18885 or IIE_RS20145 or IIE_RS07280 or IIE_RS07275 or IIE_RS30030 or IIE_RS10700 or IIE_RS15535)

53. choline transport via proton symport, reversible
   Choline [extracellular space] + H+ [extracellular space] <=> Choline [cytosol] + H+ [cytosol]
   Genes: IIE_RS23745

54. citrate transport in via proton symport
   Citrate [extracellular space] + H+ [extracellular space] => Citrate [cytosol] + H+ [cytosol]

55. CO2 Transporter via Diffusion
   CO2 [extracellular space] <=> CO2 [cytosol]

56. cobalt transport in/out via permease (no H+)
   Co2+ [cytosol] <=> Co2+ [extracellular space]
   Genes: WP_002026281.1 or IIE_RS14720 or IIE_RS04385 or IIE_RS09430

57. Crotono-betaine ABC transport
   ATP [cytosol] + crotonobetaine [extracellular space] + H2O [cytosol] => ADP [cytosol] + crotonobetaine [cytosol] + H+ [cytosol] + phosphate [cytosol]
   Genes: (IIE_RS13650 or IIE_RS11165) and (IIE_RS11175 or IIE_RS13650) and (IIE_RS11170 or IIE_RS13655)

58. L-cysteine reversible transport via proton symport
   L-cysteine [extracellular space] + H+ [extracellular space] <=> L-cysteine [cytosol] + H+ [cytosol]

59. D-Alanine Transport via Proton Symport
   D-alanine [extracellular space] + H+ [extracellular space] <=> D-alanine [cytosol] + H+ [cytosol]
   Genes: IIE_RS29530 or (IIE_RS29530 and unknown gene)

60. Dextrin uptake via ABC transporter
   ATP [cytosol] + Dextrin [extracellular space] + H2O [cytosol] => ADP [cytosol] + Dextrin [cytosol] + H+ [cytosol] + phosphate [cytosol]

61. Gemcitabine (2,2-difluorodeoxycytidine) Purine nucleoside ABC transporter
   ATP [cytosol] + Gemcitabine [extracellular space] + H2O [cytosol] => ADP [cytosol] + Gemcitabine [cytosol] + H+ [cytosol] + phosphate [cytosol]

62. 2,2-Difluorodeoxyuridine export
   2,2-Difluorodeoxyuridine [cytosol] => 2,2-Difluorodeoxyuridine [extracellular space]

63. Deoxyribose transport via ABC system
   ATP [cytosol] + 2-deoxy-D-ribose [extracellular space] + H2O [cytosol] => ADP [cytosol] + 2-deoxy-D-ribose [cytosol] + H+ [cytosol] + phosphate [cytosol]
   Genes: IIE_RS29400 and IIE_RS29385 and (IIE_RS20850 or IIE_RS29395) and (IIE_RS20845 or IIE_RS29390)

64. d_Serine transport via proton symport
   H+ [extracellular space] + D-serine [extracellular space] <=> H+ [cytosol] + D-serine [cytosol]
   Genes: IIE_RS29530

65. D-Lactate Transport via Proton Symport
   H+ [extracellular space] + D-lactate [extracellular space] <=> H+ [cytosol] + D-lactate [cytosol]

66. ethanesulfonate transport via ABC system
   ATP [cytosol] + ethanesulfonate [extracellular space] + H2O [cytosol] => ADP [cytosol] + ethanesulfonate [cytosol] + H+ [cytosol] + phosphate [cytosol]
   Genes: IIE_RS10515 and IIE_RS10510 and IIE_RS10520

67. ethanol reversible transport via proton symport
   Ethanol [extracellular space] + H+ [extracellular space] <=> Ethanol [cytosol] + H+ [cytosol]

68. 5-fluorocytosine transport via Faciliated Diffusion
   5-Fluorocytosine [extracellular space] <=> 5-Fluorocytosine [cytosol]
   Genes: 1053225.3.401.peg

69. iron (II) transport via ABC system
   ATP [cytosol] + Fe2+ [extracellular space] + H2O [cytosol] => ADP [cytosol] + Fe2+ [cytosol] + H+ [cytosol] + phosphate [cytosol]
   Genes: IIE_RS29640 or IIE_RS00480 or IIE_RS29645

70. iron (III) transport via ABC system, EC 3.6.3.30
   ATP [cytosol] + Fe3+ [extracellular space] + H2O [cytosol] => ADP [cytosol] + Fe3+ [cytosol] + H+ [cytosol] + phosphate [cytosol]

71. Ferrichrome transport via ABC module
   ATP [cytosol] + Ferrichrome [extracellular space] + H2O [cytosol] => ADP [cytosol] + Ferrichrome [cytosol] + H+ [cytosol] + phosphate [cytosol]
   Genes: unknown genes and (IIE_RS23440 or IIE_RS07915 or IIE_RS28010)

72. iron (III) dicitrate transport via ABC system
   ATP [cytosol] + 2 Citrate [extracellular space] + Fe3+ [extracellular space] + H2O [cytosol] => ADP [cytosol] + 2 Citrate [cytosol] + Fe3+ [cytosol] + H+ [cytosol] + phosphate [cytosol]
   Genes: IIE_RS13775 or IIE_RS07920

73. formate transport in via proton symport
   Formate [extracellular space] + H+ [extracellular space] <=> Formate [cytosol] + H+ [cytosol]
   Genes: IIE_RS06560 or IIE_RS07370

74. D-fructose transport via PEP:Pyr PTS
   D-Fructose [extracellular space] + Phosphoenolpyruvate [cytosol] => D-Fructose 1-phosphate [cytosol] + Pyruvate [cytosol]
   Genes: IIE_RS06610 and IIE_RS06610 and unknown gene and IIE_RS06610 and IIE_RS04585

75. Transport of D-Fructose via Uniport
   D-Fructose [extracellular space] <=> D-Fructose [cytosol]

76. Galactitol transport via PEP:Pyr PTS
   galactitol [extracellular space] + Phosphoenolpyruvate [cytosol] => Galactitol 1-phosphate [cytosol] + Pyruvate [cytosol]
   Genes: unknown genes and IIE_RS04585 and unknown gene

77. D-glucosamine transport via PEP:Pyr PTS
   D-Glucosamine [extracellular space] + Phosphoenolpyruvate [cytosol] => D-Glucosamine 6-phosphate [cytosol] + Pyruvate [cytosol]
   Genes: IIE_RS04585 and unknown gene

78. gbbtn[c] ABC transport
   ATP [cytosol] + gamma-butyrobetaine [extracellular space] + H2O [cytosol] => ADP [cytosol] + gamma-butyrobetaine [cytosol] + H+ [cytosol] + phosphate [cytosol]
   Genes: (IIE_RS13650 or IIE_RS11175) and (IIE_RS11170 or IIE_RS13655) and (IIE_RS11165 or IIE_RS13650)

79. Glycoaldehydye reversible transport
   glycolaldehyde [extracellular space] <=> glycolaldehyde [cytosol]

80. D-gluconate transport via proton symport, reversible
   D-gluconate [extracellular space] + H+ [extracellular space] <=> D-gluconate [cytosol] + H+ [cytosol]
   Genes: IIE_RS13695

81. D-glucose transport via ABC system, EC 3.6.3.17
   ATP [cytosol] + D-glucose [extracellular space] + H2O [cytosol] => ADP [cytosol] + D-glucose [cytosol] + H+ [cytosol] + phosphate [cytosol]

82. D-glucose transport via PEP:Pyr PTS
   D-glucose [extracellular space] + Phosphoenolpyruvate [cytosol] => D-Glucose 6-phosphate [cytosol] + Pyruvate [cytosol]
   Genes: (unknown gene and IIE_RS23135 and unknown genes and IIE_RS04585 and IIE_RS23135 and unknown genes or (IIE_RS28175 and IIE_RS28175)

83. L-glutamine transport via ABC system, EC 3.6.3.21
   ATP [cytosol] + L-glutamine [extracellular space] + H2O [cytosol] => ADP [cytosol] + L-glutamine [cytosol] + H+ [cytosol] + phosphate [cytosol]
   Genes: 1053225.3.5694_24.peg or 1053225.3.5921_25.peg

84. Transport of L-Glutamine  via Sodium Symport, Reversible
   L-glutamine [extracellular space] + Sodium [extracellular space] => L-glutamine [cytosol] + Sodium [cytosol]
   Genes: IIE_RS09495

85. L-glutamate transport via proton symport, reversible
   L-glutamate [extracellular space] + H+ [extracellular space] <=> L-glutamate [cytosol] + H+ [cytosol]
   Genes: IIE_RS17885 or (IIE_RS17650 or IIE_RS15830)

86. Glycyl-L-asparagine transport via ABC system
   ATP [cytosol] + Glycyl-L-asparagine [extracellular space] + H2O [cytosol] => ADP [cytosol] + Glycyl-L-asparagine [cytosol] + H+ [cytosol] + phosphate [cytosol]
   Genes: (IIE_RS18865 or IIE_RS20125 or IIE_RS29865) or (IIE_RS20585 or IIE_RS20135 or IIE_RS13160 or IIE_RS18875 or IIE_RS13710) or (IIE_RS20130 or IIE_RS18870 or IIE_RS29870) or (IIE_RS20145 or IIE_RS18885 or IIE_RS20395 or IIE_RS30035 or IIE_RS07275 or IIE_RS07280 or IIE_RS30030 or IIE_RS15535 or IIE_RS10700 or IIE_RS14765 or IIE_RS18855 or IIE_RS10880 or IIE_RS07270 or IIE_RS31940)

87. Glycyl-L-aspartate transport via ABC system
   ATP [cytosol] + Glycyl-L-aspartate [extracellular space] + H2O [cytosol] => ADP [cytosol] + Glycyl-L-aspartate [cytosol] + H+ [cytosol] + phosphate [cytosol]
   Genes: (IIE_RS18865 or IIE_RS29865 or IIE_RS20125) or (IIE_RS13160 or IIE_RS13710 or IIE_RS18875 or IIE_RS20135 or IIE_RS20585) or (IIE_RS20130 or IIE_RS29870 or IIE_RS18870) or (IIE_RS18885 or IIE_RS20145 or IIE_RS30035 or IIE_RS20395 or IIE_RS15535 or IIE_RS30030 or IIE_RS10700 or IIE_RS07275 or IIE_RS07280 or IIE_RS18855 or IIE_RS14765 or IIE_RS31940 or IIE_RS07270 or IIE_RS10880)

88. Glycine betaine transport via ABC system
   ATP [cytosol] + glycine betaine [extracellular space] + H2O [cytosol] => ADP [cytosol] + glycine betaine [cytosol] + H+ [cytosol] + phosphate [cytosol]
   Genes: ((IIE_RS11170 or IIE_RS13655) and (IIE_RS13650 or IIE_RS11175) and (IIE_RS13650 or IIE_RS11165)) or (IIE_RS11170 or IIE_RS13655)

89. Glycine betaine transport via proton symport, reversible
   glycine betaine [extracellular space] + H+ [extracellular space] <=> glycine betaine [cytosol] + H+ [cytosol]
   Genes: IIE_RS28835 or IIE_RS22710

90. sn-Glycerol 3-phosphate transport via ABC system, EC 3.6.3.20
   ATP [cytosol] + Glycerol 3-phosphate [extracellular space] + H2O [cytosol] => ADP [cytosol] + Glycerol 3-phosphate [cytosol] + H+ [cytosol] + phosphate [cytosol]
   Genes: IIE_RS28900 or IIE_RS28915 or IIE_RS28910 or IIE_RS28905

91. glycerol-3-phosphate transport in via proton symport irreversible
   Glycerol 3-phosphate [extracellular space] + H+ [extracellular space] => Glycerol 3-phosphate [cytosol] + H+ [cytosol]
   Genes: IIE_RS29360 or WP_000466385.1

92. Gly-Cys ABC transporter
   ATP [cytosol] + Gly-Cys [extracellular space] + H2O [cytosol] => ADP [cytosol] + Gly-Cys [cytosol] + H+ [cytosol] + phosphate [cytosol]
   Genes: (IIE_RS18865 or IIE_RS20125 or IIE_RS29865) or (IIE_RS18875 or IIE_RS13710 or IIE_RS13160 or IIE_RS20585 or IIE_RS20135) or (IIE_RS18870 or IIE_RS29870 or IIE_RS20130) or (IIE_RS15535 or IIE_RS30030 or IIE_RS10700 or IIE_RS07275 or IIE_RS07280 or IIE_RS20145 or IIE_RS18885 or IIE_RS20395 or IIE_RS30035 or IIE_RS31940 or IIE_RS07270 or IIE_RS10880 or IIE_RS18855 or IIE_RS14765)

93. Glycerol Transport via Channel
   Glycerol [cytosol] <=> Glycerol [extracellular space]
   Genes: IIE_RS19520

94. Glycyl-L-glutamine transport via ABC system
   ATP [cytosol] + Glycyl-L-glutamine [extracellular space] + H2O [cytosol] => ADP [cytosol] + Glycyl-L-glutamine [cytosol] + H+ [cytosol] + phosphate [cytosol]
   Genes: (IIE_RS29865 or IIE_RS20125 or IIE_RS18865) or (IIE_RS13160 or IIE_RS13710 or IIE_RS18875 or IIE_RS20585 or IIE_RS20135) or (IIE_RS20130 or IIE_RS29870 or IIE_RS18870) or (IIE_RS30030 or IIE_RS10700 or IIE_RS15535 or IIE_RS07275 or IIE_RS07280 or IIE_RS20145 or IIE_RS18885 or IIE_RS30035 or IIE_RS20395 or IIE_RS31940 or IIE_RS07270 or IIE_RS10880 or IIE_RS18855 or IIE_RS14765)

95. Glycyl-L-glutamate transport via ABC system
   ATP [cytosol] + Glycyl-L-glutamate [extracellular space] + H2O [cytosol] => ADP [cytosol] + Glycyl-L-glutamate [cytosol] + H+ [cytosol] + phosphate [cytosol]
   Genes: (IIE_RS18865 or IIE_RS20125 or IIE_RS29865) or (IIE_RS20585 or IIE_RS20135 or IIE_RS18875 or IIE_RS13710 or IIE_RS13160) or (IIE_RS20130 or IIE_RS18870 or IIE_RS29870) or (IIE_RS18885 or IIE_RS20145 or IIE_RS30035 or IIE_RS20395 or IIE_RS15535 or IIE_RS30030 or IIE_RS10700 or IIE_RS07275 or IIE_RS07280 or IIE_RS18855 or IIE_RS14765 or IIE_RS31940 or IIE_RS10880 or IIE_RS07270)

Subsystem: Transport, extracellular